One subsystem of GECKO model of The Consensus Genome-Scale Metabolic Model of Yeast (SchubertP/DeleteriousGenes), a genome-scale metabolic model of Saccharomyces cerevisiae S288C: 19 reactions and 10 genes.

- 5-formyltetrahydrofolic acid + ATP + 0.410313 5-formyltetrahydrofolate cyclo-ligase => 5,10-methenyl-THF + ADP + phosphate in the cytoplasm. 5-formethyltetrahydrofolate cyclo-ligase (EC 6.3.3.2), encoded by FAU1.
- 5,10-methenyl-THF + H2O + 2.66846 C-1-tetrahydrofolate synthase, cytoplasmic => 10-formyl-THF + H+ in the cytoplasm. methenyltetrahydrofolate cyclohydrolase (EC 1.5.1.5, 3.5.4.9, 6.3.4.3), encoded by ADE3.
- 10-formyl-THF + ADP + phosphate + 3.81795 C-1-tetrahydrofolate synthase, cytoplasmic => ATP + formate + THF in the cytoplasm. formate-tetrahydrofolate ligase (rev) (EC 1.5.1.5, 3.5.4.9, 6.3.4.3), encoded by ADE3. PMID 10871621, 1916088, 8852837.
- ATP + formate + THF + 3.81795 C-1-tetrahydrofolate synthase, cytoplasmic => 10-formyl-THF + ADP + phosphate in the cytoplasm. formate-tetrahydrofolate ligase (EC 1.5.1.5, 3.5.4.9, 6.3.4.3), encoded by ADE3. PMID 10871621, 1916088, 8852837.
- 10-formyl-THF + H+ + 2.66846 C-1-tetrahydrofolate synthase, cytoplasmic => 5,10-methenyl-THF + H2O in the cytoplasm. methenyltetrahydrofolate cyclohydrolase (rev) (EC 1.5.1.5, 3.5.4.9, 6.3.4.3), encoded by ADE3.
- 5,10-methenyl-THF + NADPH + 4.07666 C-1-tetrahydrofolate synthase, cytoplasmic => 5,10-methylenetetrahydrofolate + NADP(+) in the cytoplasm. methylenetetrahydrofolate dehydrogenase (NADP) (EC 1.5.1.5, 3.5.4.9, 6.3.4.3), encoded by ADE3.
- 5,10-methylenetetrahydrofolate + NAD + 0.547405 Methylenetetrahydrofolate dehydrogenase [NAD(+)] => 5,10-methenyl-THF + NADH in the cytoplasm. methylenetetrahydrofolate dehydrogenase (NAD) (EC 1.5.1.15), encoded by MTD1.
- 2 H+ + 5,10-methylenetetrahydrofolate + NADPH + 4.24134 Methylenetetrahydrofolate reductase 2 => 5-methyltetrahydrofolate + NADP(+) in the cytoplasm. 5,10-methylenetetrahydrofolate reductase (NADPH) (iso1) (EC 1.5.1.20), encoded by MET13. PMID 21623372.
- 5,10-methylenetetrahydrofolate + NADP(+) + 4.07666 C-1-tetrahydrofolate synthase, cytoplasmic => 5,10-methenyl-THF + NADPH in the cytoplasm. methylenetetrahydrofolate dehydrogenase (NADP) (rev) (EC 1.5.1.5, 3.5.4.9, 6.3.4.3), encoded by ADE3.
- 2 H+ + 5,10-methylenetetrahydrofolate + NADPH + 6.22327 Methylenetetrahydrofolate reductase 2 + 6.7118 Methylenetetrahydrofolate reductase 1 => 5-methyltetrahydrofolate + NADP(+) in the cytoplasm. 5,10-methylenetetrahydrofolate reductase (NADPH) (iso2) (EC 1.5.1.20), encoded by MET13 and MET12. PMID 21623372.
- 5-formyltetrahydrofolic acid + ATP + H2O + 0.435551 5-formyltetrahydrofolate cyclo-ligase => 10-formyl-THF + ADP + H+ + phosphate in the cytoplasm. 5-formyltetrahydrofolate:10-formyltetrahydrofolate isomerase, encoded by FAU1.
- 5-formyltetrahydrofolic acid [mitochondrion] + ATP [mitochondrion] + 0.410313 5-formyltetrahydrofolate cyclo-ligase [cytoplasm] => 5,10-methenyl-THF [mitochondrion] + ADP [mitochondrion] + phosphate [mitochondrion]. 5-formethyltetrahydrofolate cyclo-ligase (EC 6.3.3.2), encoded by FAU1.
- 5,10-methenyl-THF + H2O + 1.73093 C-1-tetrahydrofolate synthase, mitochondrial => 10-formyl-THF + H+ in the mitochondrion. methenyltetrahydrifikate cyclohydrolase (EC 1.5.1.5, 3.5.4.9, 6.3.4.3), encoded by MIS1.
- 10-formyl-THF + ADP + phosphate + 2.47691 C-1-tetrahydrofolate synthase, mitochondrial => ATP + formate + THF in the mitochondrion. formate-tetrahydrofolate ligase (rev) (EC 1.5.1.5, 3.5.4.9, 6.3.4.3), encoded by MIS1. PMID 10871621, 1916088, 8852837.
- ATP + formate + THF + 2.47691 C-1-tetrahydrofolate synthase, mitochondrial => 10-formyl-THF + ADP + phosphate in the mitochondrion. formate-tetrahydrofolate ligase (EC 1.5.1.5, 3.5.4.9, 6.3.4.3), encoded by MIS1. PMID 10871621, 1916088, 8852837.
- 10-formyl-THF + H+ + 1.73093 C-1-tetrahydrofolate synthase, mitochondrial => 5,10-methenyl-THF + H2O in the mitochondrion. methenyltetrahydrifikate cyclohydrolase (rev) (EC 1.5.1.5, 3.5.4.9, 6.3.4.3), encoded by MIS1.
- 5,10-methenyl-THF + NADPH + 2.64861 C-1-tetrahydrofolate synthase, mitochondrial => 5,10-methylenetetrahydrofolate + NADP(+) in the mitochondrion. methylenetetrahydrofolate dehydrogenase (NADP) (EC 1.5.1.5, 3.5.4.9, 6.3.4.3), encoded by MIS1. PMID 10871621, 1916088, 8852837.
- 5,10-methylenetetrahydrofolate + NADP(+) + 2.64861 C-1-tetrahydrofolate synthase, mitochondrial => 5,10-methenyl-THF + NADPH in the mitochondrion. methylenetetrahydrofolate dehydrogenase (NADP) (rev) (EC 1.5.1.5, 3.5.4.9, 6.3.4.3), encoded by MIS1. PMID 10871621, 1916088, 8852837.
- 5,10-methenyl-THF + H2O + 0.0001 glycine cleavage complex H N6-dihydrolipoyl-L-lysine + 0.070338 Glycine cleavage system H protein, mitochondrial + 0.166438 Aminomethyltransferase, mitochondrial + 0.202147 Dihydrolipoyl dehydrogenase, mitochondrial + 0.856729 Glycine dehydrogenase => 5-formyltetrahydrofolic acid + H+ in the mitochondrion. tetrahydrofolate aminomethyltransferase (EC 1.4.4.2, 1.8.1.4, 2.1.2.10), encoded by GCV3 and GCV1 and LPD1 and GCV2.

Subsystem: One carbon pool by folate